Pathway: One carbon pool by folate - Mannheimia haemolytica 89010807N
KEGG pathway mhaq00670
Organism: Mannheimia haemolytica 89010807N (Prokaryotes > Bacteria > other Gammaproteobacteria > Mannheimia)
The steps and any description are KEGG's general ones. This genome's genes are matched to them by orthology.
Class: Metabolism > Metabolism of cofactors and vitamins

[C1-unit interconversion, prokaryotes (module M00140, partly present)]
(1) Tetrahydrofolate <=> 5,10-Methylenetetrahydrofolate. 5,10-Methylenetetrahydrofolate + Glycine + H2O <=> Tetrahydrofolate + L-Serine (R00945, EC 2.1.2.1). Catalysed by glycine hydroxymethyltransferase: glyA (WC39_03215).
(2) 5,10-Methylenetetrahydrofolate <=> 5,10-Methenyltetrahydrofolate. 5,10-Methylenetetrahydrofolate + NADP+ <=> 5,10-Methenyltetrahydrofolate + NADPH (R01220, EC 1.5.1.5). Catalysed by methylenetetrahydrofolate dehydrogenase (NADP+) / methenyltetrahydrofolate cyclohydrolase: WC39_04585.
(3) 5,10-Methenyltetrahydrofolate <=> 10-Formyltetrahydrofolate. 5,10-Methenyltetrahydrofolate + H2O <=> 10-Formyltetrahydrofolate + H+ (R01655, EC 3.5.4.9). Catalysed by methylenetetrahydrofolate dehydrogenase (NADP+) / methenyltetrahydrofolate cyclohydrolase: WC39_04585.
(4) 10-Formyltetrahydrofolate <=> Tetrahydrofolate. Reaction R00943. No gene is listed for this step.

[Further reactions]
- L-Methionine => S-Adenosyl-L-methionine. Orthophosphate + Diphosphate + S-Adenosyl-L-methionine <=> ATP + L-Methionine + H2O (R00177, EC 2.5.1.6). Catalysed by S-adenosylmethionine synthetase: WC39_10125.
- 5-Methyltetrahydrofolate <=> Tetrahydrofolate. 5-Methyltetrahydrofolate + L-Homocysteine <=> Tetrahydrofolate + L-Methionine (R00946, EC 2.1.1.13). Catalysed by 5-methyltetrahydrofolate--homocysteine methyltransferase: WC39_10590.
- 5,10-Methylenetetrahydrofolate <=> Dihydrofolate. dUMP + 5,10-Methylenetetrahydrofolate <=> Dihydrofolate + dTMP (R02101, EC 2.1.1.45). Catalysed by thymidylate synthase: WC39_02445.
- Dihydrofolate <=> Tetrahydrofolate. Tetrahydrofolate + NAD+ <=> Dihydrofolate + NADH + H+ (R00936, EC 1.5.1.3). Catalysed by dihydrofolate reductase: WC39_08845.
- Dihydrofolate <=> Tetrahydrofolate. Tetrahydrofolate + NADP+ <=> Dihydrofolate + NADPH + H+ (R00939, EC 1.5.1.3). Catalysed by dihydrofolate reductase: WC39_08845.
- 5,10-Methylenetetrahydrofolate => 5-Methyltetrahydrofolate. 5-Methyltetrahydrofolate + NAD+ <=> 5,10-Methylenetetrahydrofolate + NADH + H+ (R07168, EC 1.5.1.54). Catalysed by methylenetetrahydrofolate reductase (NADH): metF (WC39_10540).
- Folinic acid => 5,10-Methenyltetrahydrofolate. ATP + Folinic acid + H+ <=> ADP + Orthophosphate + 5,10-Methenyltetrahydrofolate (R02301, EC 6.3.3.2). Catalysed by 5-formyltetrahydrofolate cyclo-ligase: WC39_02660.
- 5,10-Methenyltetrahydrofolate => Tetrahydrofolate. 5'-Phosphoribosylglycinamide + 5,10-Methenyltetrahydrofolate + H2O <=> 5'-Phosphoribosyl-N-formylglycinamide + Tetrahydrofolate (R04326, EC 2.1.2.2). Catalysed by phosphoribosylglycinamide formyltransferase 1: purN (WC39_03235).
- 10-Formyltetrahydrofolate => Tetrahydrofolate. 10-Formyltetrahydrofolate + H2O <=> Formate + Tetrahydrofolate (R00944, EC 3.5.1.10). Catalysed by formyltetrahydrofolate deformylase: WC39_05715.
- 10-Formyltetrahydrofolate <=> Tetrahydrofolate. 10-Formyltetrahydrofolate + 5'-Phosphoribosylglycinamide <=> Tetrahydrofolate + 5'-Phosphoribosyl-N-formylglycinamide (R04325, EC 2.1.2.2). Catalysed by phosphoribosylglycinamide formyltransferase 1: purN.
- 10-Formyltetrahydrofolate <=> Tetrahydrofolate. 10-Formyltetrahydrofolate + 1-(5'-Phosphoribosyl)-5-amino-4-imidazolecarboxamide <=> Tetrahydrofolate + 1-(5'-Phosphoribosyl)-5-formamido-4-imidazolecarboxamide (R04560, EC 2.1.2.3). Catalysed by phosphoribosylaminoimidazolecarboxamide formyltransferase / IMP cyclohydrolase: purH (WC39_09790).
- Folate => Tetrahydrofolate. Tetrahydrofolate + 2 NAD+ <=> Folate + 2 NADH + 2 H+ (R00937, EC 1.5.1.3). Catalysed by dihydrofolate reductase: WC39_08845.
- Folate => Tetrahydrofolate. Tetrahydrofolate + 2 NADP+ <=> Folate + 2 NADPH + 2 H+ (R00940, EC 1.5.1.3). Catalysed by dihydrofolate reductase: WC39_08845.
- Folate <=> Dihydrofolate. Dihydrofolate + NAD+ <=> Folate + NADH + H+ (R02235, EC 1.5.1.3). Catalysed by dihydrofolate reductase: WC39_08845.
- Folate <=> Dihydrofolate. Dihydrofolate + NADP+ <=> Folate + NADPH + H+ (R02236, EC 1.5.1.3). Catalysed by dihydrofolate reductase: WC39_08845.

[Other genes on the map]
- WC39_07835: dihydrolipoamide dehydrogenase [K00382; EC 1.8.1.4]

[Modules complete in this genome]
- Tetrahydrofolate biosynthesis, GTP => THF (M00126)
